Benzoxazinoid biosynthesis in Burkholderia gladioli (strain BSR3)
Subsystem of Path2Models BMID000000140602, a genome-scale metabolic model of Burkholderia gladioli (strain BSR3). It holds 1 reaction and 2 genes.
The model assigns no subsystems; reactions are grouped by the KEGG pathway of their KEGG reaction, so a group may be only a fragment of its pathway. Arrows are two-way because the pipeline did not curate directions.

reaction | equation | compartment | EC | gene rule | PMID
(1S,2R)-1-C-(indol-3-yl)glycerol 3-phosphate D-glyceraldehyde-3-phosphate-lyase | indole + D-glyceraldehyde 3-phosphate ⇌ (1S,2R)-1-C-(indol-3-yl)glycerol 3-phosphate(2-) | intracellular | 4.1.2.8, 4.2.1.20 | bgla_2g18110 or MetaCyc_GHSQ_5783_MONOMER | -